One subsystem of filtered-Reactions.tbl (DriesClose/Validation-PaRMMoSaHN), a genome-scale metabolic model of an organism or community that the file does not name: 3 reactions and 4 genes.

1. glycolaldehyde:NAD+ oxidoreductase, EC 1.2.1.21
   H2O + NAD + Glycolaldehyde ⇌ 2 H+ + NADH + Glycolate  (cytosol)
   Genes: EGBHEG_04120 or EGBHEG_26430 or EGBHEG_26450

2. (S)-lactaldehyde:NAD+ oxidoreductase, EC 1.2.1.21
   H2O + NAD + L-Lactaldehyde → 2 H+ + NADH + L-Lactate  (cytosol)
   Genes: EGBHEG_04120 or EGBHEG_26430 or EGBHEG_26450

3. ATP:L-fuculose 1-phosphotransferase, EC 2.7.1.51
   ATP + L-Fuculose → H+ + ADP + L-Fuculose1-phosphate  (cytosol)
   Genes: EGBHEG_09060

Subsystem: D-arabinose degradation I